Cardiolipin Biosynthesis CL(13:0/i-16:0/i-16:0/a-21:0) (SMP0198157)

Organism: Homo sapiens
Category: Metabolite Pathway / Metabolic

Summary:
Cardiolipin (CL) is an important component of the inner mitochondrial membrane where it constitutes about 20% of the total lipid composition. It is essential for the optimal function of numerous enzymes that are involved in mitochondrial energy metabolism (Wikipedia). Cardiolipin biosynthesis occurs mainly in the mitochondria, but there also exists an alternative synthesis route for CDP-diacylglycerol that takes place in the endoplasmic reticulum. This second route may supplement this pathway. All membrane-localized enzymes are coloured dark green in the image. First, dihydroxyacetone phosphate (or glycerone phosphate) from glycolysis is used by the cytosolic enzyme glycerol-3-phosphate dehydrogenase [NAD(+)] to synthesize sn-glycerol 3-phosphate. Second, the mitochondrial outer membrane enzyme glycerol-3-phosphate acyltransferase esterifies an acyl-group to the sn-1 position of sn-glycerol 3-phosphate to form 1-acyl-sn-glycerol 3-phosphate (lysophosphatidic acid or LPA). Third, the enzyme 1-acyl-sn-glycerol-3-phosphate acyltransferase converts LPA into phosphatidic acid (PA or 1,2-diacyl-sn-glycerol 3-phosphate) by esterifying an acyl-group to the sn-2 position of the glycerol backbone. PA is then transferred to the inner mitochondrial membrane to continue cardiolipin synthesis. Fourth, magnesium-dependent phosphatidate cytidylyltransferase catalyzes the conversion of PA into CDP-diacylglycerol. Fifth, CDP-diacylglycerol--glycerol-3-phosphate 3-phosphatidyltransferase synthesizes phosphatidylglycerophosphate (PGP). Sixth, phosphatidylglycerophosphatase and protein-tyrosine phosphatase dephosphorylates PGP to form phosphatidylglycerol (PG). Last, cardiolipin synthase catalyzes the synthesis of cardiolipin by transferring a phosphatidyl group from a second CDP-diacylglycerol to PG. It requires a divalent metal cation cofactor.

Reactions among these elements:
1. Dihydroxyacetone phosphate + NADH => Glycerol 3-phosphate + NAD; catalysed by Glycerol-3-phosphate dehydrogenase [NAD(+)], cytoplasmic (GPD1)

Proteins:
Glycerol-3-phosphate dehydrogenase [NAD(+)], cytoplasmic (GPD1, P21695); 1-Acyl-sn-glycerol-3-phosphate acyltransferase epsilon (AGPAT5, Q9NUQ2); Phosphatidate cytidylyltransferase 2 (CDS2, O95674); CDP-diacylglycerol--glycerol-3-phosphate 3-phosphatidyltransferase, mitochondrial (PGS1, Q32NB8); Phosphatidylglycerophosphatase and protein-tyrosine phosphatase 1 (PTPMT1, Q8WUK0); Cardiolipin synthase (CRLS1, Q9UJA2); Glycerol-3-phosphate acyltransferase

Genes in the diagram:
GPAM

Metabolites:
CDP-DG(i-16:0/a-21:0); Coenzyme A; Cytidine monophosphate; Cytidine triphosphate; Dihydroxyacetone phosphate; Glycerol 3-phosphate; Hydrogen Ion; Isohexadecanoyl-CoA; NAD; NADH; PG(16:0/16:0); Phosphate; Pyrophosphate; Tridecanoyl-CoA; Water

References:
PMID 16678169, PMID 21173190, PMID 22409430, PMID 18238778, PMID 24549054, PMID 7772607, PMID 14702039, PMID 17974005